Sulfur cycle - Daktulosphaira vitifoliae (grape phylloxera)
KEGG pathway dvt01320
Organism: Daktulosphaira vitifoliae (grape phylloxera) (Eukaryotes > Animals > Insects > other Insecta)
The steps and any description are KEGG's general ones. This genome's genes are matched to them by orthology.
Class: Pathway map

[Reactions]
  Sulfate => Adenylyl sulfate. ATP + Sulfate <=> Diphosphate + Adenylyl sulfate (R00529, EC 2.7.7.4). Catalysed by 3'-phosphoadenosine 5'-phosphosulfate synthase: Papss (126905509).
  Adenylyl sulfate => 3'-Phosphoadenylyl sulfate. ATP + Adenylyl sulfate <=> ADP + 3'-Phosphoadenylyl sulfate (R00509, EC 2.7.1.25). Catalysed by 3'-phosphoadenosine 5'-phosphosulfate synthase: Papss.
